Plant polysaccharide degradation in Streptococcus agalactiae STIR CD 26
Subsystem of AGORA2 Streptococcus agalactiae STIR CD 26, a genome-scale metabolic model of Streptococcus agalactiae STIR CD 26, version 2.01. It holds 5 reactions and 4 genes.

1. UDP-apiose:apigenin 7-O-beta-D-glucoside 2-O-beta-D-apiofuranosyltransferase
   Apigenin 7-O-beta-D-glucoside + UDP-apiose ⇌ Apigenin 7-O-[beta-D-apiosyl-(1->2)-beta-D-glucoside] + H+ + UDP  (cytosol)
   Genes: SAG0130_RS116425

2. Digalacturonate hydrolase
   Digalacturonate + H2O ⇌ 2 D-Galacturonate  (cytosol)
   Genes: SAG0130_RS118670

3. a-galactosidase (melibiose), EC 3.2.1.22
   H2O + Melibiose → D-Galactose + D-glucose  (cytosol)
   Genes: WP_001122132.1 or SAG0130_RS118505

4. a-galactosidase (stachyose), EC 3.2.1.22
   H2O + Stachyose ⇌ D-Galactose + Raffinose  (cytosol)
   Genes: SAG0130_RS118505 or WP_001122132.1

5. Raffinose galactohydrolase, EC 3.2.1.22
   H2O + Raffinose → D-Galactose + Sucrose  (cytosol)
   Genes: WP_001122132.1 or SAG0130_RS118505

Genes: SAG0130_RS116425, SAG0130_RS118670, WP_001122132.1, SAG0130_RS118505